No description (dengxiao01/model_contorl): Arginine and proline metabolism
Organism: Clostridium acetobutylicum ATCC 824
11 reactions and 13 genes.
The model file names no subsystems; reactions are grouped by the subsystem or pathway that their identifiers have in BiGG, VMH, KEGG or MetaCyc, so a group may be only a fragment of its pathway.

1. mnxr102137, EC 2.1.3.3, 2.1.3.6
   carbamoyl phosphate + L-ornithine <-> H(+) + L-citrulline + phosphate  (generic compartment 1)
   Genes: argF;CA_C0316
   Rhea 19513, 19514; KEGG R01398; MetaNetX MNXR102137

2. mnxr138060, EC 6.3.4.5
   L-aspartate + ATP + L-citrulline <-> diphosphate + N-(L-Arginino)succinate + AMP  (generic compartment 1)
   Genes: argG;CA_C0973
   Rhea 10932, 10933; KEGG R01954; MetaNetX MNXR138060

3. mnxr138059, EC 4.3.2.1
   H(+) + fumarate + L-arginine <-> N-(L-Arginino)succinate  (generic compartment 1)
   Genes: argH;CA_C0974
   Rhea 24020, 24021; KEGG R01086; MetaNetX MNXR138059

4. mnxr188451, EC 2.4.2.28
   S-methyl-5'-thioadenosine + phosphate <-> S-methyl-5-thio-alpha-D-ribose 1-phosphate + adenine  (generic compartment 1)
   Genes: CA_C1699
   Rhea 11852, 11853; KEGG R01402; MetaNetX MNXR188451

5. mnxr190583, EC 4.1.1.19, 4.1.1.50
   (S)-S-adenosyl-L-methionine + H(+) <-> S-adenosyl 3-(methylsulfanyl)propylamine + CO2  (generic compartment 1)
   Genes: speD;CA_C2601
   Rhea 15981, 15982; KEGG R00178; MetaNetX MNXR190583

6. mnxr95530, EC 1.2.1.38
   N-acetyl-L-glutamate 5-semialdehyde + NADP(+) + phosphate <-> N-acetyl-L-glutamyl 5-phosphate + H(+) + NADPH  (generic compartment 1)
   Genes: argC;CA_C2390
   Rhea 21588, 21589; KEGG R03443; MetaNetX MNXR95530

7. mnxr95256, EC 2.7.2.8
   N-acetyl-L-glutamyl 5-phosphate + ADP <-> ATP + N-acetyl-L-glutamate  (generic compartment 1)
   Genes: argB;CA_C2389
   Rhea 14629, 14630; KEGG R02649; MetaNetX MNXR95256

8. mnxr190531, EC 2.3.1.1, 2.3.1.183, 6.3.4.16
   acetyl-CoA + L-glutamate <-> H(+) + CoA + N-acetyl-L-glutamate  (generic compartment 1)
   Genes: argJ1;CA_C2391 or argJ2;CA_C3020
   Rhea 24292, 24293; KEGG R00259; MetaNetX MNXR190531

9. mnxr99896, EC 1.2.1.41
   L-glutamate 5-semialdehyde + NADP(+) + phosphate <-> L-glutamyl 5-phosphate + H(+) + NADPH  (generic compartment 1)
   Genes: proA;CA_C3254
   Rhea 19541, 19542; KEGG R03313; MetaNetX MNXR99896

10. mnxr100277, EC 2.7.2.11
   L-glutamyl 5-phosphate + ADP <-> ATP + L-glutamate  (generic compartment 1)
   Genes: proB;CA_C3253
   Rhea 14877, 14878; KEGG R00239; MetaNetX MNXR100277

11. mnxr96485, EC 6.3.4.16, 6.3.5.5
   carbamoyl phosphate + 2 H(+) + 2 ADP + L-glutamate + phosphate <-> L-glutamine + 2 ATP + hydrogencarbonate + H2O  (generic compartment 1)
   Genes: carA;CA_C2645 or carB;CA_C2644
   Rhea 18633, 18634; KEGG R00575; MetaNetX MNXR96485

Genes: proB;CA_C3253, argF;CA_C0316, argH;CA_C0974, argG;CA_C0973, CA_C1699, argJ1;CA_C2391, argJ2;CA_C3020, speD;CA_C2601, argB;CA_C2389, argC;CA_C2390, carA;CA_C2645, carB;CA_C2644, proA;CA_C3254